One subsystem of Generic genome-scale metabolic model of Homo sapiens (saracardoso/Metabolic_Models), a genome-scale metabolic model of Homo sapiens: 173 reactions and 4 genes.

1. HMR_3538, EC 3.1.1.13
   cholesterol-ester-laur + H2O => cholesterol + H+ + lauric acid  (lysosome)
   Genes: LIPA or CEL
   KEGG R02115; MetaNetX MNXR107315

2. HMR_3539, EC 3.1.1.13
   cholesterol-ester-tridec + H2O => cholesterol + H+ + tridecylic acid  (lysosome)
   Genes: LIPA or CEL
   KEGG R02115; MetaNetX MNXR107315

3. HMR_3540, EC 3.1.1.13
   cholesterol-ester-myrist + H2O => cholesterol + H+ + myristic acid  (lysosome)
   Genes: LIPA or CEL
   KEGG R02115; MetaNetX MNXR107315

4. HMR_3541, EC 3.1.1.13
   cholesterol-ester-9-tetrade + H2O => (9E)-tetradecenoic acid + cholesterol + H+  (lysosome)
   Genes: LIPA or CEL
   KEGG R02115; MetaNetX MNXR107315

5. HMR_3542, EC 3.1.1.13
   cholesterol-ester-7-tetrade + H2O => (7Z)-tetradecenoic acid + cholesterol + H+  (lysosome)
   Genes: LIPA or CEL
   KEGG R02115; MetaNetX MNXR107315

6. HMR_3543, EC 3.1.1.13
   cholesterol-ester-5-tetra + H2O => cholesterol + H+ + physeteric acid  (lysosome)
   Genes: LIPA or CEL
   KEGG R02115; MetaNetX MNXR107315

7. HMR_3544, EC 3.1.1.13
   cholesterol-ester-penta + H2O => cholesterol + H+ + pentadecylic acid  (lysosome)
   Genes: LIPA or CEL
   KEGG R02115; MetaNetX MNXR107315

8. HMR_3545, EC 3.1.1.13
   cholesterol-ester-palm + H2O => cholesterol + H+ + palmitate  (lysosome)
   Genes: LIPA or CEL
   Evidence: PMID 11230747, 8112342
   KEGG R02115; MetaNetX MNXR105445, MNXR107315

9. HMR_3546, EC 3.1.1.13
   cholesterol-ester-7-hexa + H2O => 7-palmitoleic acid + cholesterol + H+  (lysosome)
   Genes: LIPA or CEL
   KEGG R02115; MetaNetX MNXR107315

10. HMR_3547, EC 3.1.1.13
   cholesterol-ester-palmn + H2O => cholesterol + H+ + palmitolate  (lysosome)
   Genes: LIPA or CEL
   KEGG R02115; MetaNetX MNXR105446

11. HMR_3548, EC 3.1.1.13
   cholesterol-ester-hepta + H2O => cholesterol + H+ + margaric acid  (lysosome)
   Genes: LIPA or CEL
   KEGG R02115; MetaNetX MNXR107315

12. HMR_3549, EC 3.1.1.13
   cholesterol-ester-10-hepta + H2O => (10Z)-heptadecenoic acid + cholesterol + H+  (lysosome)
   Genes: LIPA or CEL
   KEGG R02115; MetaNetX MNXR107315

13. HMR_3550, EC 3.1.1.13
   cholesterol-ester-9-heptade + H2O => 9-heptadecylenic acid + cholesterol + H+  (lysosome)
   Genes: LIPA or CEL
   KEGG R02115; MetaNetX MNXR107315

14. HMR_3551, EC 3.1.1.13
   cholesterol-ester-stea + H2O => cholesterol + H+ + stearate  (lysosome)
   Genes: LIPA or CEL
   Evidence: PMID 11230747, 8112342
   KEGG R02115; MetaNetX MNXR107315

15. HMR_3552, EC 3.1.1.13
   cholesterol-ester-ol + H2O => cholesterol + H+ + oleate  (lysosome)
   Genes: LIPA or CEL
   Evidence: PMID 11230747, 8112342
   KEGG R02115; MetaNetX MNXR105447, MNXR107315

16. HMR_3553, EC 3.1.1.13
   cholesterol-ester-13-octade + H2O => (13Z)-octadecenoic acid + cholesterol + H+  (lysosome)
   Genes: LIPA or CEL
   KEGG R02115; MetaNetX MNXR107315

17. HMR_3554, EC 3.1.1.13
   cholesterol-ester-cis-vac + H2O => cholesterol + cis-vaccenic acid + H+  (lysosome)
   Genes: LIPA or CEL
   KEGG R02115; MetaNetX MNXR107315

18. HMR_3555, EC 3.1.1.13
   cholesterol-ester-9-octa + H2O => cholesterol + elaidate + H+  (lysosome)
   Genes: LIPA or CEL
   KEGG R02115; MetaNetX MNXR107315

19. HMR_3556, EC 3.1.1.13
   cholesterol-ester-7-octade + H2O => (7Z)-octadecenoic acid + cholesterol + H+  (lysosome)
   Genes: LIPA or CEL
   KEGG R02115; MetaNetX MNXR107315

20. HMR_3557, EC 3.1.1.13
   cholesterol-ester-6,9-octa + H2O => (6Z,9Z)-octadecadienoic acid + cholesterol + H+  (lysosome)
   Genes: LIPA or CEL
   KEGG R02115; MetaNetX MNXR107315

21. HMR_3558, EC 3.1.1.13
   cholesterol-ester-nanode + H2O => cholesterol + H+ + nonadecylic acid  (lysosome)
   Genes: LIPA or CEL
   KEGG R02115; MetaNetX MNXR107315

22. HMR_3559, EC 3.1.1.13
   cholesterol-ester-eico + H2O => cholesterol + eicosanoate + H+  (lysosome)
   Genes: LIPA or CEL
   KEGG R02115; MetaNetX MNXR107315

23. HMR_3560, EC 3.1.1.13
   cholesterol-ester-13-eicose + H2O => (13Z)-eicosenoic acid + cholesterol + H+  (lysosome)
   Genes: LIPA or CEL
   KEGG R02115; MetaNetX MNXR107315

24. HMR_3561, EC 3.1.1.13
   cholesterol-ester-11-eico + H2O => cholesterol + cis-gondoic acid + H+  (lysosome)
   Genes: LIPA or CEL
   KEGG R02115; MetaNetX MNXR107315

25. HMR_3562, EC 3.1.1.13
   cholesterol-ester-9-eicose + H2O => 9-eicosenoic acid + cholesterol + H+  (lysosome)
   Genes: LIPA or CEL
   KEGG R02115; MetaNetX MNXR107315

26. HMR_3563, EC 3.1.1.13
   cholesterol-ester-8,11-eico + H2O => 8,11-eicosadienoic acid + cholesterol + H+  (lysosome)
   Genes: LIPA or CEL
   KEGG R02115; MetaNetX MNXR107315

27. HMR_3564, EC 3.1.1.13
   cholesterol-ester-5,8,11-eico + H2O => cholesterol + H+ + mead acid  (lysosome)
   Genes: LIPA or CEL
   KEGG R02115; MetaNetX MNXR107315

28. HMR_3565, EC 3.1.1.13
   cholesterol-ester-heneico + H2O => cholesterol + H+ + henicosanoic acid  (lysosome)
   Genes: LIPA or CEL
   KEGG R02115; MetaNetX MNXR107315

29. HMR_3566, EC 3.1.1.13
   cholesterol-ester-docosa + H2O => behenic acid + cholesterol + H+  (lysosome)
   Genes: LIPA or CEL
   KEGG R02115; MetaNetX MNXR107315

30. HMR_3567, EC 3.1.1.13
   cholesterol-ester-13-docose + H2O => cholesterol + cis-erucic acid + H+  (lysosome)
   Genes: LIPA or CEL
   KEGG R02115; MetaNetX MNXR107315

31. HMR_3568, EC 3.1.1.13
   cholesterol-ester-11-docose + H2O => cholesterol + cis-cetoleic acid + H+  (lysosome)
   Genes: LIPA or CEL
   KEGG R02115; MetaNetX MNXR107315

32. HMR_3569, EC 3.1.1.13
   cholesterol-ester-trico + H2O => cholesterol + H+ + tricosanoic acid  (lysosome)
   Genes: LIPA or CEL
   KEGG R02115; MetaNetX MNXR107315

33. HMR_3570, EC 3.1.1.13
   cholesterol-ester-tetraco + H2O => cholesterol + H+ + lignocerate  (lysosome)
   Genes: LIPA or CEL
   KEGG R02115; MetaNetX MNXR107315

34. HMR_3571, EC 3.1.1.13
   cholesterol-ester-15-tetra + H2O => cholesterol + H+ + nervonic acid  (lysosome)
   Genes: LIPA or CEL
   KEGG R02115; MetaNetX MNXR107315

35. HMR_3572, EC 3.1.1.13
   cholesterol-ester-hexacosa + H2O => cerotic acid + cholesterol + H+  (lysosome)
   Genes: LIPA or CEL
   KEGG R02115; MetaNetX MNXR107315

36. HMR_3573, EC 3.1.1.13
   cholesterol-ester-hexecose + H2O => cholesterol + H+ + ximenic acid  (lysosome)
   Genes: LIPA or CEL
   KEGG R02115; MetaNetX MNXR107315

37. HMR_3574, EC 3.1.1.13
   cholesterol-ester-linolen + H2O => cholesterol + H+ + linolenate  (lysosome)
   Genes: LIPA or CEL
   KEGG R02115; MetaNetX MNXR107315

38. HMR_3575, EC 3.1.1.13
   cholesterol-ester-6,9,12,15-octa + H2O => cholesterol + H+ + stearidonic acid  (lysosome)
   Genes: LIPA or CEL
   KEGG R02115; MetaNetX MNXR107315

39. HMR_3576, EC 3.1.1.13
   cholesterol-ester-8,11,14,17-eico + H2O => cholesterol + H+ + omega-3-arachidonic acid  (lysosome)
   Genes: LIPA or CEL
   KEGG R02115; MetaNetX MNXR107315

40. HMR_3577, EC 3.1.1.13
   cholesterol-ester-5,8,11,14,17-eico + H2O => cholesterol + EPA + H+  (lysosome)
   Genes: LIPA or CEL
   KEGG R02115; MetaNetX MNXR107315

41. HMR_3578, EC 3.1.1.13
   cholesterol-ester-7,10,13,16,19-docosa + H2O => cholesterol + DPA + H+  (lysosome)
   Genes: LIPA or CEL
   KEGG R02115; MetaNetX MNXR107315

42. HMR_3579, EC 3.1.1.13
   cholesterol-ester-9,12,15,18,21-tetra + H2O => (9Z,12Z,15Z,18Z,21Z)-TPA + cholesterol + H+  (lysosome)
   Genes: LIPA or CEL
   KEGG R02115; MetaNetX MNXR107315

43. HMR_3580, EC 3.1.1.13
   cholesterol-ester-6,9,12,15,18,21-tetra + H2O => (6Z,9Z,12Z,15Z,18Z,21Z)-THA + cholesterol + H+  (lysosome)
   Genes: LIPA or CEL
   KEGG R02115; MetaNetX MNXR107315

44. HMR_3581, EC 3.1.1.13
   cholesterol-ester-4,7,10,13,16,19-doco + H2O => cholesterol + DHA + H+  (lysosome)
   Genes: LIPA or CEL
   KEGG R02115; MetaNetX MNXR107315

45. HMR_3582, EC 3.1.1.13
   cholesterol-ester-11,14,17-eico + H2O => (11Z,14Z,17Z)-eicosatrienoic acid + cholesterol + H+  (lysosome)
   Genes: LIPA or CEL
   KEGG R02115; MetaNetX MNXR107315

46. HMR_3583, EC 3.1.1.13
   cholesterol-ester-13,16,19-doco + H2O => 13,16,19-docosatrienoic acid + cholesterol + H+  (lysosome)
   Genes: LIPA or CEL
   KEGG R02115; MetaNetX MNXR107315

47. HMR_3584, EC 3.1.1.13
   cholesterol-ester-10,13,16,19-docosa + H2O => 10,13,16,19-docosatetraenoic acid + cholesterol + H+  (lysosome)
   Genes: LIPA or CEL
   KEGG R02115; MetaNetX MNXR107315

48. HMR_3585, EC 3.1.1.13
   cholesterol-ester-12,15,18,21-tetracosa + H2O => 12,15,18,21-tetracosatetraenoic acid + cholesterol + H+  (lysosome)
   Genes: LIPA or CEL
   KEGG R02115; MetaNetX MNXR107315

49. HMR_3586, EC 3.1.1.13
   cholesterol-ester-lin + H2O => cholesterol + H+ + linoleate  (lysosome)
   Genes: LIPA or CEL
   Evidence: PMID 11230747, 8112342
   KEGG R02115; MetaNetX MNXR105448, MNXR107315

50. HMR_3587, EC 3.1.1.13
   cholesterol-ester-gamma-lin + H2O => cholesterol + gamma-linolenate + H+  (lysosome)
   Genes: LIPA or CEL
   KEGG R02115; MetaNetX MNXR107315

51. HMR_3588, EC 3.1.1.13
   cholesterol-ester-dihomo-gamma + H2O => cholesterol + dihomo-gamma-linolenate + H+  (lysosome)
   Genes: LIPA or CEL
   KEGG R02115; MetaNetX MNXR107315

52. HMR_3589, EC 3.1.1.13
   cholesterol-ester-arach + H2O => arachidonate + cholesterol + H+  (lysosome)
   Genes: LIPA or CEL
   Evidence: PMID 11230747, 8112342
   KEGG R02115; MetaNetX MNXR105451, MNXR107315

53. HMR_3590, EC 3.1.1.13
   cholesterol-ester-7,10,13,16-docosa + H2O => adrenic acid + cholesterol + H+  (lysosome)
   Genes: LIPA or CEL
   KEGG R02115; MetaNetX MNXR107315

54. HMR_3591, EC 3.1.1.13
   cholesterol-ester-9,12,15,18-tetraco + H2O => (9Z,12Z,15Z,18Z)-TTA + cholesterol + H+  (lysosome)
   Genes: LIPA or CEL
   KEGG R02115; MetaNetX MNXR107315

55. HMR_3592, EC 3.1.1.13
   cholesterol-ester-6,9,12,15,18-tetraco + H2O => (6Z,9Z,12Z,15Z,18Z)-TPA + cholesterol + H+  (lysosome)
   Genes: LIPA or CEL
   KEGG R02115; MetaNetX MNXR107315

56. HMR_3593, EC 3.1.1.13
   cholesterol-ester-4,7,10,13,16-docosa + H2O => (4Z,7Z,10Z,13Z,16Z)-DPA + cholesterol + H+  (lysosome)
   Genes: LIPA or CEL
   KEGG R02115; MetaNetX MNXR107315

57. HMR_3594, EC 3.1.1.13
   cholesterol-ester-11,14-eicosa + H2O => (11Z,14Z)-eicosadienoic acid + cholesterol + H+  (lysosome)
   Genes: LIPA or CEL
   KEGG R02115; MetaNetX MNXR107315

58. HMR_3595, EC 3.1.1.13
   cholesterol-ester-13,16-docosa + H2O => (13Z,16Z)-docosadienoic acid + cholesterol + H+  (lysosome)
   Genes: LIPA or CEL
   KEGG R02115; MetaNetX MNXR107315

59. HMR_3596, EC 3.1.1.13
   cholesterol-ester-10,13,16-docosa + H2O => 10,13,16-docosatriynoic acid + cholesterol + H+  (lysosome)
   Genes: LIPA or CEL
   KEGG R02115; MetaNetX MNXR107315

60. Acyl Coenzyme A:Cholesterol O-Acyltransferase, EC 2.3.1.26
   cholesterol + lauroyl-CoA => cholesterol-ester-laur + CoA  (endoplasmic reticulum)
   Genes: SOAT1 or SOAT2
   KEGG R01461; MetaNetX MNXR107008

61. Steryl-Ester Acylhydrolase, EC 3.1.1.13
   cholesterol-ester-laur + H2O => cholesterol + H+ + lauric acid  (endoplasmic reticulum)
   Genes: LIPA or CEL
   KEGG R02115; MetaNetX MNXR107315

62. Acyl Coenzyme A:Cholesterol O-Acyltransferase, EC 2.3.1.26
   cholesterol + tridecanoyl-CoA => cholesterol-ester-tridec + CoA  (endoplasmic reticulum)
   Genes: SOAT1 or SOAT2
   KEGG R01461; MetaNetX MNXR107008

63. Steryl-Ester Acylhydrolase, EC 3.1.1.13
   cholesterol-ester-tridec + H2O => cholesterol + H+ + tridecylic acid  (endoplasmic reticulum)
   Genes: LIPA or CEL
   KEGG R02115; MetaNetX MNXR107315

64. Acyl Coenzyme A:Cholesterol O-Acyltransferase, EC 2.3.1.26
   cholesterol + myristoyl-CoA => cholesterol-ester-myrist + CoA  (endoplasmic reticulum)
   Genes: SOAT1 or SOAT2
   KEGG R01461; MetaNetX MNXR107008

65. Steryl-Ester Acylhydrolase, EC 3.1.1.13
   cholesterol-ester-myrist + H2O => cholesterol + H+ + myristic acid  (endoplasmic reticulum)
   Genes: LIPA or CEL
   KEGG R02115; MetaNetX MNXR107315

66. Acyl Coenzyme A:Cholesterol O-Acyltransferase, EC 2.3.1.26
   (9E)-tetradecenoyl-CoA + cholesterol => cholesterol-ester-9-tetrade + CoA  (endoplasmic reticulum)
   Genes: SOAT1 or SOAT2
   KEGG R01461; MetaNetX MNXR107008

67. Steryl-Ester Acylhydrolase, EC 3.1.1.13
   cholesterol-ester-9-tetrade + H2O => (9E)-tetradecenoic acid + cholesterol + H+  (endoplasmic reticulum)
   Genes: LIPA or CEL
   KEGG R02115; MetaNetX MNXR107315

68. Acyl Coenzyme A:Cholesterol O-Acyltransferase, EC 2.3.1.26
   (7Z)-tetradecenoyl-CoA + cholesterol => cholesterol-ester-7-tetrade + CoA  (endoplasmic reticulum)
   Genes: SOAT1 or SOAT2
   KEGG R01461; MetaNetX MNXR107008

69. Steryl-Ester Acylhydrolase, EC 3.1.1.13
   cholesterol-ester-7-tetrade + H2O => (7Z)-tetradecenoic acid + cholesterol + H+  (endoplasmic reticulum)
   Genes: LIPA or CEL
   KEGG R02115; MetaNetX MNXR107315

70. Acyl Coenzyme A:Cholesterol O-Acyltransferase, EC 2.3.1.26
   5-tetradecenoyl-CoA + cholesterol => cholesterol-ester-5-tetra + CoA  (endoplasmic reticulum)
   Genes: SOAT1 or SOAT2
   KEGG R01461; MetaNetX MNXR107008

71. Steryl-Ester Acylhydrolase, EC 3.1.1.13
   cholesterol-ester-5-tetra + H2O => cholesterol + H+ + physeteric acid  (endoplasmic reticulum)
   Genes: LIPA or CEL
   KEGG R02115; MetaNetX MNXR107315

72. Acyl Coenzyme A:Cholesterol O-Acyltransferase, EC 2.3.1.26
   cholesterol + pentadecanoyl-CoA => cholesterol-ester-penta + CoA  (endoplasmic reticulum)
   Genes: SOAT1 or SOAT2
   KEGG R01461; MetaNetX MNXR107008

73. Steryl-Ester Acylhydrolase, EC 3.1.1.13
   cholesterol-ester-penta + H2O => cholesterol + H+ + pentadecylic acid  (endoplasmic reticulum)
   Genes: LIPA or CEL
   KEGG R02115; MetaNetX MNXR107315

74. HMR_3632, EC 2.3.1.26
   cholesterol + palmitoyl-CoA => cholesterol-ester-palm + CoA  (endoplasmic reticulum)
   Genes: SOAT1 or SOAT2
   Evidence: PMID 2760547, 7822296, 9242919
   KEGG R01461; MetaNetX MNXR105438, MNXR107008

75. HMR_3691, EC 3.1.1.13
   cholesterol-ester-palm + H2O => cholesterol + H+ + palmitate  (endoplasmic reticulum)
   Genes: LIPA or CEL
   Evidence: PMID 11230747, 8112342
   KEGG R02115; MetaNetX MNXR105445, MNXR107315

76. Acyl Coenzyme A:Cholesterol O-Acyltransferase, EC 2.3.1.26
   7-hexadecenoyl-CoA + cholesterol => cholesterol-ester-7-hexa + CoA  (endoplasmic reticulum)
   Genes: SOAT1 or SOAT2
   KEGG R01461; MetaNetX MNXR107008

77. Steryl-Ester Acylhydrolase, EC 3.1.1.13
   cholesterol-ester-7-hexa + H2O => 7-palmitoleic acid + cholesterol + H+  (endoplasmic reticulum)
   Genes: LIPA or CEL
   KEGG R02115; MetaNetX MNXR107315

78. HMR_3634, EC 2.3.1.26
   cholesterol + palmitoleoyl-CoA => cholesterol-ester-palmn + CoA  (endoplasmic reticulum)
   Genes: SOAT1 or SOAT2
   Evidence: PMID 2760547, 7822296, 9242919
   KEGG R01461; MetaNetX MNXR105439, MNXR107008

79. HMR_3693, EC 3.1.1.13
   cholesterol-ester-palmn + H2O => cholesterol + H+ + palmitolate  (endoplasmic reticulum)
   Genes: LIPA or CEL
   Evidence: PMID 11230747, 8112342
   KEGG R02115; MetaNetX MNXR105446, MNXR107315

80. Acyl Coenzyme A:Cholesterol O-Acyltransferase, EC 2.3.1.26
   cholesterol + heptadecanoyl-CoA => cholesterol-ester-hepta + CoA  (endoplasmic reticulum)
   Genes: SOAT1 or SOAT2
   KEGG R01461; MetaNetX MNXR107008

81. Steryl-Ester Acylhydrolase, EC 3.1.1.13
   cholesterol-ester-hepta + H2O => cholesterol + H+ + margaric acid  (endoplasmic reticulum)
   Genes: LIPA or CEL
   KEGG R02115; MetaNetX MNXR107315

82. Acyl Coenzyme A:Cholesterol O-Acyltransferase, EC 2.3.1.26
   (10Z)-heptadecenoyl-CoA + cholesterol => cholesterol-ester-10-hepta + CoA  (endoplasmic reticulum)
   Genes: SOAT1 or SOAT2
   KEGG R01461; MetaNetX MNXR107008

83. Steryl-Ester Acylhydrolase, EC 3.1.1.13
   cholesterol-ester-10-hepta + H2O => (10Z)-heptadecenoic acid + cholesterol + H+  (endoplasmic reticulum)
   Genes: LIPA or CEL
   KEGG R02115; MetaNetX MNXR107315

84. Acyl Coenzyme A:Cholesterol O-Acyltransferase, EC 2.3.1.26
   9-heptadecenoyl-CoA + cholesterol => cholesterol-ester-9-heptade + CoA  (endoplasmic reticulum)
   Genes: SOAT1 or SOAT2
   KEGG R01461; MetaNetX MNXR107008

85. Steryl-Ester Acylhydrolase, EC 3.1.1.13
   cholesterol-ester-9-heptade + H2O => 9-heptadecylenic acid + cholesterol + H+  (endoplasmic reticulum)
   Genes: LIPA or CEL
   KEGG R02115; MetaNetX MNXR107315

86. HMR_3638, EC 2.3.1.26
   cholesterol + stearoyl-CoA => cholesterol-ester-stea + CoA  (endoplasmic reticulum)
   Genes: SOAT1 or SOAT2
   Evidence: PMID 2760547, 7822296, 9242919
   KEGG R01461; MetaNetX MNXR107008

87. HMR_3697, EC 3.1.1.13
   cholesterol-ester-stea + H2O => cholesterol + H+ + stearate  (endoplasmic reticulum)
   Genes: LIPA or CEL
   Evidence: PMID 11230747, 8112342
   KEGG R02115; MetaNetX MNXR107315

88. Acyl Coenzyme A:Cholesterol O-Acyltransferase, EC 2.3.1.26
   (13Z)-octadecenoyl-CoA + cholesterol => cholesterol-ester-13-octade + CoA  (endoplasmic reticulum)
   Genes: SOAT1 or SOAT2
   KEGG R01461; MetaNetX MNXR107008

89. Steryl-Ester Acylhydrolase, EC 3.1.1.13
   cholesterol-ester-13-octade + H2O => (13Z)-octadecenoic acid + cholesterol + H+  (endoplasmic reticulum)
   Genes: LIPA or CEL
   KEGG R02115; MetaNetX MNXR107315

90. Acyl Coenzyme A:Cholesterol O-Acyltransferase, EC 2.3.1.26
   cholesterol + cis-vaccenoyl-CoA => cholesterol-ester-cis-vac + CoA  (endoplasmic reticulum)
   Genes: SOAT1 or SOAT2
   KEGG R01461; MetaNetX MNXR107008

91. Steryl-Ester Acylhydrolase, EC 3.1.1.13
   cholesterol-ester-cis-vac + H2O => cholesterol + cis-vaccenic acid + H+  (endoplasmic reticulum)
   Genes: LIPA or CEL
   KEGG R02115; MetaNetX MNXR107315

92. HMR_3641, EC 2.3.1.26
   cholesterol + oleoyl-CoA => cholesterol-ester-ol + CoA  (endoplasmic reticulum)
   Genes: SOAT1 or SOAT2
   Evidence: PMID 2760547, 7822296, 9242919
   KEGG R01461; MetaNetX MNXR105440, MNXR107008

93. HMR_3700, EC 3.1.1.13
   cholesterol-ester-ol + H2O => cholesterol + H+ + oleate  (endoplasmic reticulum)
   Genes: LIPA or CEL
   Evidence: PMID 11230747, 8112342
   KEGG R02115; MetaNetX MNXR105447, MNXR107315

94. Acyl Coenzyme A:Cholesterol O-Acyltransferase, EC 2.3.1.26
   (9E)-octadecenoyl-CoA + cholesterol => cholesterol-ester-9-octa + CoA  (endoplasmic reticulum)
   Genes: SOAT1 or SOAT2
   KEGG R01461; MetaNetX MNXR107008

95. Steryl-Ester Acylhydrolase, EC 3.1.1.13
   cholesterol-ester-9-octa + H2O => cholesterol + elaidate + H+  (endoplasmic reticulum)
   Genes: LIPA or CEL
   KEGG R02115; MetaNetX MNXR107315

96. HMR_3643, EC 2.3.1.26
   (7Z)-octadecenoyl-CoA + cholesterol => cholesterol-ester-7-octade + CoA  (endoplasmic reticulum)
   Genes: SOAT1 or SOAT2
   KEGG R01461; MetaNetX MNXR107008

97. Acyl Coenzyme A:Cholesterol O-Acyltransferase, EC 2.3.1.26
   (6Z,9Z)-octadecadienoyl-CoA + cholesterol => cholesterol-ester-6,9-octa + CoA  (endoplasmic reticulum)
   Genes: SOAT1 or SOAT2
   KEGG R01461; MetaNetX MNXR107008

98. Steryl-Ester Acylhydrolase, EC 3.1.1.13
   cholesterol-ester-6,9-octa + H2O => (6Z,9Z)-octadecadienoic acid + cholesterol + H+  (endoplasmic reticulum)
   Genes: LIPA or CEL
   KEGG R02115; MetaNetX MNXR107315

99. Acyl Coenzyme A:Cholesterol O-Acyltransferase, EC 2.3.1.26
   cholesterol + nonadecanoyl-CoA => cholesterol-ester-nanode + CoA  (endoplasmic reticulum)
   Genes: SOAT1 or SOAT2
   KEGG R01461; MetaNetX MNXR107008

100. Steryl-Ester Acylhydrolase, EC 3.1.1.13
   cholesterol-ester-nanode + H2O => cholesterol + H+ + nonadecylic acid  (endoplasmic reticulum)
   Genes: LIPA or CEL
   KEGG R02115; MetaNetX MNXR107315

101. Acyl Coenzyme A:Cholesterol O-Acyltransferase, EC 2.3.1.26
   cholesterol + eicosanoyl-CoA => cholesterol-ester-eico + CoA  (endoplasmic reticulum)
   Genes: SOAT1 or SOAT2
   KEGG R01461; MetaNetX MNXR107008

102. Steryl-Ester Acylhydrolase, EC 3.1.1.13
   cholesterol-ester-eico + H2O => cholesterol + eicosanoate + H+  (endoplasmic reticulum)
   Genes: LIPA or CEL
   KEGG R02115; MetaNetX MNXR107315

103. Acyl Coenzyme A:Cholesterol O-Acyltransferase, EC 2.3.1.26
   (13Z)-eicosenoyl-CoA + cholesterol => cholesterol-ester-13-eicose + CoA  (endoplasmic reticulum)
   Genes: SOAT1 or SOAT2
   KEGG R01461; MetaNetX MNXR107008

104. Steryl-Ester Acylhydrolase, EC 3.1.1.13
   cholesterol-ester-13-eicose + H2O => (13Z)-eicosenoic acid + cholesterol + H+  (endoplasmic reticulum)
   Genes: LIPA or CEL
   KEGG R02115; MetaNetX MNXR107315

105. Acyl Coenzyme A:Cholesterol O-Acyltransferase, EC 2.3.1.26
   (11Z)-eicosenoyl-CoA + cholesterol => cholesterol-ester-11-eico + CoA  (endoplasmic reticulum)
   Genes: SOAT1 or SOAT2
   KEGG R01461; MetaNetX MNXR107008

106. Steryl-Ester Acylhydrolase, EC 3.1.1.13
   cholesterol-ester-11-eico + H2O => cholesterol + cis-gondoic acid + H+  (endoplasmic reticulum)
   Genes: LIPA or CEL
   KEGG R02115; MetaNetX MNXR107315

107. Acyl Coenzyme A:Cholesterol O-Acyltransferase, EC 2.3.1.26
   9-eicosenoyl-CoA + cholesterol => cholesterol-ester-9-eicose + CoA  (endoplasmic reticulum)
   Genes: SOAT1 or SOAT2
   KEGG R01461; MetaNetX MNXR107008

108. Steryl-Ester Acylhydrolase, EC 3.1.1.13
   cholesterol-ester-9-eicose + H2O => 9-eicosenoic acid + cholesterol + H+  (endoplasmic reticulum)
   Genes: LIPA or CEL
   KEGG R02115; MetaNetX MNXR107315

109. Acyl Coenzyme A:Cholesterol O-Acyltransferase, EC 2.3.1.26
   (8Z,11Z)-eicosadienoyl-CoA + cholesterol => cholesterol-ester-8,11-eico + CoA  (endoplasmic reticulum)
   Genes: SOAT1 or SOAT2
   KEGG R01461; MetaNetX MNXR107008

110. Steryl-Ester Acylhydrolase, EC 3.1.1.13
   cholesterol-ester-8,11-eico + H2O => 8,11-eicosadienoic acid + cholesterol + H+  (endoplasmic reticulum)
   Genes: LIPA or CEL
   KEGG R02115; MetaNetX MNXR107315

111. Acyl Coenzyme A:Cholesterol O-Acyltransferase, EC 2.3.1.26
   (5Z,8Z,11Z)-eicosatrienoyl-CoA + cholesterol => cholesterol-ester-5,8,11-eico + CoA  (endoplasmic reticulum)
   Genes: SOAT1 or SOAT2
   KEGG R01461; MetaNetX MNXR107008

112. Steryl-Ester Acylhydrolase, EC 3.1.1.13
   cholesterol-ester-5,8,11-eico + H2O => cholesterol + H+ + mead acid  (endoplasmic reticulum)
   Genes: LIPA or CEL
   KEGG R02115; MetaNetX MNXR107315

113. Acyl Coenzyme A:Cholesterol O-Acyltransferase, EC 2.3.1.26
   cholesterol + heneicosanoyl-CoA => cholesterol-ester-heneico + CoA  (endoplasmic reticulum)
   Genes: SOAT1 or SOAT2
   KEGG R01461; MetaNetX MNXR107008

114. Steryl-Ester Acylhydrolase, EC 3.1.1.13
   cholesterol-ester-heneico + H2O => cholesterol + H+ + henicosanoic acid  (endoplasmic reticulum)
   Genes: LIPA or CEL
   KEGG R02115; MetaNetX MNXR107315

115. Acyl Coenzyme A:Cholesterol O-Acyltransferase, EC 2.3.1.26
   cholesterol + docosanoyl-CoA => cholesterol-ester-docosa + CoA  (endoplasmic reticulum)
   Genes: SOAT1 or SOAT2
   KEGG R01461; MetaNetX MNXR107008

116. Steryl-Ester Acylhydrolase, EC 3.1.1.13
   cholesterol-ester-docosa + H2O => behenic acid + cholesterol + H+  (endoplasmic reticulum)
   Genes: LIPA or CEL
   KEGG R02115; MetaNetX MNXR107315

117. Acyl Coenzyme A:Cholesterol O-Acyltransferase, EC 2.3.1.26
   (13Z)-docosenoyl-CoA + cholesterol => cholesterol-ester-13-docose + CoA  (endoplasmic reticulum)
   Genes: SOAT1 or SOAT2
   KEGG R01461; MetaNetX MNXR107008

118. Steryl-Ester Acylhydrolase, EC 3.1.1.13
   cholesterol-ester-13-docose + H2O => cholesterol + cis-erucic acid + H+  (endoplasmic reticulum)
   Genes: LIPA or CEL
   KEGG R02115; MetaNetX MNXR107315

119. Acyl Coenzyme A:Cholesterol O-Acyltransferase, EC 2.3.1.26
   (11Z)-docosenoyl-CoA + cholesterol => cholesterol-ester-11-docose + CoA  (endoplasmic reticulum)
   Genes: SOAT1 or SOAT2
   KEGG R01461; MetaNetX MNXR107008

120. Steryl-Ester Acylhydrolase, EC 3.1.1.13
   cholesterol-ester-11-docose + H2O => cholesterol + cis-cetoleic acid + H+  (endoplasmic reticulum)
   Genes: LIPA or CEL
   KEGG R02115; MetaNetX MNXR107315

121. Acyl Coenzyme A:Cholesterol O-Acyltransferase, EC 2.3.1.26
   cholesterol + tricosanoyl-CoA => cholesterol-ester-trico + CoA  (endoplasmic reticulum)
   Genes: SOAT1 or SOAT2
   KEGG R01461; MetaNetX MNXR107008

122. Steryl-Ester Acylhydrolase, EC 3.1.1.13
   cholesterol-ester-trico + H2O => cholesterol + H+ + tricosanoic acid  (endoplasmic reticulum)
   Genes: LIPA or CEL
   KEGG R02115; MetaNetX MNXR107315

123. Acyl Coenzyme A:Cholesterol O-Acyltransferase, EC 2.3.1.26
   cholesterol + tetracosanoyl-CoA => cholesterol-ester-tetraco + CoA  (endoplasmic reticulum)
   Genes: SOAT1 or SOAT2
   KEGG R01461; MetaNetX MNXR107008

124. Steryl-Ester Acylhydrolase, EC 3.1.1.13
   cholesterol-ester-tetraco + H2O => cholesterol + H+ + lignocerate  (endoplasmic reticulum)
   Genes: LIPA or CEL
   KEGG R02115; MetaNetX MNXR107315

125. Acyl Coenzyme A:Cholesterol O-Acyltransferase, EC 2.3.1.26
   (15Z)-tetracosenoyl-CoA + cholesterol => cholesterol-ester-15-tetra + CoA  (endoplasmic reticulum)
   Genes: SOAT1 or SOAT2
   KEGG R01461; MetaNetX MNXR107008

126. Steryl-Ester Acylhydrolase, EC 3.1.1.13
   cholesterol-ester-15-tetra + H2O => cholesterol + H+ + nervonic acid  (endoplasmic reticulum)
   Genes: LIPA or CEL
   KEGG R02115; MetaNetX MNXR107315

127. Acyl Coenzyme A:Cholesterol O-Acyltransferase, EC 2.3.1.26
   cholesterol + hexacosanoyl-CoA => cholesterol-ester-hexacosa + CoA  (endoplasmic reticulum)
   Genes: SOAT1 or SOAT2
   KEGG R01461; MetaNetX MNXR107008

128. Steryl-Ester Acylhydrolase, EC 3.1.1.13
   cholesterol-ester-hexacosa + H2O => cerotic acid + cholesterol + H+  (endoplasmic reticulum)
   Genes: LIPA or CEL
   KEGG R02115; MetaNetX MNXR107315

129. Acyl Coenzyme A:Cholesterol O-Acyltransferase, EC 2.3.1.26
   cholesterol + hexacosenoyl-CoA => cholesterol-ester-hexecose + CoA  (endoplasmic reticulum)
   Genes: SOAT1 or SOAT2
   KEGG R01461; MetaNetX MNXR107008

130. Steryl-Ester Acylhydrolase, EC 3.1.1.13
   cholesterol-ester-hexecose + H2O => cholesterol + H+ + ximenic acid  (endoplasmic reticulum)
   Genes: LIPA or CEL
   KEGG R02115; MetaNetX MNXR107315

131. HMR_3661, EC 2.3.1.26
   cholesterol + linolenoyl-CoA => cholesterol-ester-linolen + CoA  (endoplasmic reticulum)
   Genes: SOAT1 or SOAT2
   Evidence: PMID 2760547, 7822296, 9242919
   KEGG R01461; MetaNetX MNXR105442, MNXR107008

132. HMR_3720, EC 3.1.1.13
   cholesterol-ester-linolen + H2O => cholesterol + H+ + linolenate  (endoplasmic reticulum)
   Genes: LIPA or CEL
   Evidence: PMID 11230747, 8112342
   KEGG R02115; MetaNetX MNXR105449, MNXR107315

133. Acyl Coenzyme A:Cholesterol O-Acyltransferase, EC 2.3.1.26
   (6Z,9Z,12Z,15Z)-octadecatetraenoyl-CoA + cholesterol => cholesterol-ester-6,9,12,15-octa + CoA  (endoplasmic reticulum)
   Genes: SOAT1 or SOAT2
   KEGG R01461; MetaNetX MNXR107008

134. Steryl-Ester Acylhydrolase, EC 3.1.1.13
   cholesterol-ester-6,9,12,15-octa + H2O => cholesterol + H+ + stearidonic acid  (endoplasmic reticulum)
   Genes: LIPA or CEL
   KEGG R02115; MetaNetX MNXR107315

135. Acyl Coenzyme A:Cholesterol O-Acyltransferase, EC 2.3.1.26
   (8Z,11Z,14Z,17Z)-eicosatetraenoyl-CoA + cholesterol => cholesterol-ester-8,11,14,17-eico + CoA  (endoplasmic reticulum)
   Genes: SOAT1 or SOAT2
   KEGG R01461; MetaNetX MNXR107008

136. Steryl-Ester Acylhydrolase, EC 3.1.1.13
   cholesterol-ester-8,11,14,17-eico + H2O => cholesterol + H+ + omega-3-arachidonic acid  (endoplasmic reticulum)
   Genes: LIPA or CEL
   KEGG R02115; MetaNetX MNXR107315

137. Acyl Coenzyme A:Cholesterol O-Acyltransferase, EC 2.3.1.26
   (5Z,8Z,11Z,14Z,17Z)-eicosapentaenoyl-CoA + cholesterol => cholesterol-ester-5,8,11,14,17-eico + CoA  (endoplasmic reticulum)
   Genes: SOAT1 or SOAT2
   KEGG R01461; MetaNetX MNXR107008

138. Steryl-Ester Acylhydrolase, EC 3.1.1.13
   cholesterol-ester-5,8,11,14,17-eico + H2O => cholesterol + EPA + H+  (endoplasmic reticulum)
   Genes: LIPA or CEL
   KEGG R02115; MetaNetX MNXR107315

139. Acyl Coenzyme A:Cholesterol O-Acyltransferase, EC 2.3.1.26
   (7Z,10Z,13Z,16Z,19Z)-docosapentaenoyl-CoA + cholesterol => cholesterol-ester-7,10,13,16,19-docosa + CoA  (endoplasmic reticulum)
   Genes: SOAT1 or SOAT2
   KEGG R01461; MetaNetX MNXR107008

140. Steryl-Ester Acylhydrolase, EC 3.1.1.13
   cholesterol-ester-7,10,13,16,19-docosa + H2O => cholesterol + DPA + H+  (endoplasmic reticulum)
   Genes: LIPA or CEL
   KEGG R02115; MetaNetX MNXR107315

141. Acyl Coenzyme A:Cholesterol O-Acyltransferase, EC 2.3.1.26
   (9Z,12Z,15Z,18Z,21Z)-tetracosapentaenoyl-CoA + cholesterol => cholesterol-ester-9,12,15,18,21-tetra + CoA  (endoplasmic reticulum)
   Genes: SOAT1 or SOAT2
   KEGG R01461; MetaNetX MNXR107008

142. Steryl-Ester Acylhydrolase, EC 3.1.1.13
   cholesterol-ester-9,12,15,18,21-tetra + H2O => (9Z,12Z,15Z,18Z,21Z)-TPA + cholesterol + H+  (endoplasmic reticulum)
   Genes: LIPA or CEL
   KEGG R02115; MetaNetX MNXR107315

143. Acyl Coenzyme A:Cholesterol O-Acyltransferase, EC 2.3.1.26
   (6Z,9Z,12Z,15Z,18Z,21Z)-tetracosahexaenoyl-CoA + cholesterol => cholesterol-ester-6,9,12,15,18,21-tetra + CoA  (endoplasmic reticulum)
   Genes: SOAT1 or SOAT2
   KEGG R01461; MetaNetX MNXR107008

144. Steryl-Ester Acylhydrolase, EC 3.1.1.13
   cholesterol-ester-6,9,12,15,18,21-tetra + H2O => (6Z,9Z,12Z,15Z,18Z,21Z)-THA + cholesterol + H+  (endoplasmic reticulum)
   Genes: LIPA or CEL
   KEGG R02115; MetaNetX MNXR107315

145. Acyl Coenzyme A:Cholesterol O-Acyltransferase, EC 2.3.1.26
   (4Z,7Z,10Z,13Z,16Z,19Z)-docosahexaenoyl-CoA + cholesterol => cholesterol-ester-4,7,10,13,16,19-doco + CoA  (endoplasmic reticulum)
   Genes: SOAT1 or SOAT2
   KEGG R01461; MetaNetX MNXR107008

146. Steryl-Ester Acylhydrolase, EC 3.1.1.13
   cholesterol-ester-4,7,10,13,16,19-doco + H2O => cholesterol + DHA + H+  (endoplasmic reticulum)
   Genes: LIPA or CEL
   KEGG R02115; MetaNetX MNXR107315

147. Acyl Coenzyme A:Cholesterol O-Acyltransferase, EC 2.3.1.26
   (11Z,14Z,17Z)-eicosatrienoyl-CoA + cholesterol => cholesterol-ester-11,14,17-eico + CoA  (endoplasmic reticulum)
   Genes: SOAT1 or SOAT2
   KEGG R01461; MetaNetX MNXR107008

148. Steryl-Ester Acylhydrolase, EC 3.1.1.13
   cholesterol-ester-11,14,17-eico + H2O => (11Z,14Z,17Z)-eicosatrienoic acid + cholesterol + H+  (endoplasmic reticulum)
   Genes: LIPA or CEL
   KEGG R02115; MetaNetX MNXR107315

149. Acyl Coenzyme A:Cholesterol O-Acyltransferase, EC 2.3.1.26
   13,16,19-docosatrienoyl-CoA + cholesterol => cholesterol-ester-13,16,19-doco + CoA  (endoplasmic reticulum)
   Genes: SOAT1 or SOAT2
   KEGG R01461; MetaNetX MNXR107008

150. Steryl-Ester Acylhydrolase, EC 3.1.1.13
   cholesterol-ester-13,16,19-doco + H2O => 13,16,19-docosatrienoic acid + cholesterol + H+  (endoplasmic reticulum)
   Genes: LIPA or CEL
   KEGG R02115; MetaNetX MNXR107315

151. HMR_3671, EC 2.3.1.26
   10,13,16,19-docosatetraenoyl-CoA + cholesterol => cholesterol-ester-10,13,16,19-docosa + CoA  (endoplasmic reticulum)
   Genes: SOAT1 or SOAT2
   KEGG R01461; MetaNetX MNXR107008

152. HMR_3672, EC 2.3.1.26
   12,15,18,21-tetracosatetraenoyl-CoA + cholesterol => cholesterol-ester-12,15,18,21-tetracosa + CoA  (endoplasmic reticulum)
   Genes: SOAT1 or SOAT2
   KEGG R01461; MetaNetX MNXR107008

153. HMR_3673, EC 2.3.1.26
   cholesterol + linoleoyl-CoA => cholesterol-ester-lin + CoA  (endoplasmic reticulum)
   Genes: SOAT1 or SOAT2
   Evidence: PMID 2760547, 7822296, 9242919
   KEGG R01461; MetaNetX MNXR105441, MNXR107008

154. HMR_3732, EC 3.1.1.13
   cholesterol-ester-lin + H2O => cholesterol + H+ + linoleate  (endoplasmic reticulum)
   Genes: LIPA or CEL
   Evidence: PMID 11230747, 8112342
   KEGG R02115; MetaNetX MNXR105448, MNXR107315

155. HMR_3674, EC 2.3.1.26
   cholesterol + gamma-linolenoyl-CoA => cholesterol-ester-gamma-lin + CoA  (endoplasmic reticulum)
   Genes: SOAT1 or SOAT2
   Evidence: PMID 2760547, 7822296, 9242919
   KEGG R01461; MetaNetX MNXR105443, MNXR107008

156. HMR_3733, EC 3.1.1.13
   cholesterol-ester-gamma-lin + H2O => cholesterol + gamma-linolenate + H+  (endoplasmic reticulum)
   Genes: LIPA or CEL
   Evidence: PMID 11230747, 8112342
   KEGG R02115; MetaNetX MNXR105450, MNXR107315

157. Acyl Coenzyme A:Cholesterol O-Acyltransferase, EC 2.3.1.26
   cholesterol + dihomo-gamma-linolenoyl-CoA => cholesterol-ester-dihomo-gamma + CoA  (endoplasmic reticulum)
   Genes: SOAT1 or SOAT2
   KEGG R01461; MetaNetX MNXR107008

158. Steryl-Ester Acylhydrolase, EC 3.1.1.13
   cholesterol-ester-dihomo-gamma + H2O => cholesterol + dihomo-gamma-linolenate + H+  (endoplasmic reticulum)
   Genes: LIPA or CEL
   KEGG R02115; MetaNetX MNXR107315

159. HMR_3676, EC 2.3.1.26
   arachidonyl-CoA + cholesterol => cholesterol-ester-arach + CoA  (endoplasmic reticulum)
   Genes: SOAT1 or SOAT2
   Evidence: PMID 2760547, 7822296, 9242919
   KEGG R01461; MetaNetX MNXR105444, MNXR107008

160. HMR_3735, EC 3.1.1.13
   cholesterol-ester-arach + H2O => arachidonate + cholesterol + H+  (endoplasmic reticulum)
   Genes: LIPA or CEL
   Evidence: PMID 11230747, 8112342
   KEGG R02115; MetaNetX MNXR105451, MNXR107315

161. Acyl Coenzyme A:Cholesterol O-Acyltransferase, EC 2.3.1.26
   (7Z,10Z,13Z,16Z)-docosatetraenoyl-CoA + cholesterol => cholesterol-ester-7,10,13,16-docosa + CoA  (endoplasmic reticulum)
   Genes: SOAT1 or SOAT2
   KEGG R01461; MetaNetX MNXR107008

162. Steryl-Ester Acylhydrolase, EC 3.1.1.13
   cholesterol-ester-7,10,13,16-docosa + H2O => adrenic acid + cholesterol + H+  (endoplasmic reticulum)
   Genes: LIPA or CEL
   KEGG R02115; MetaNetX MNXR107315

163. Acyl Coenzyme A:Cholesterol O-Acyltransferase, EC 2.3.1.26
   (9Z,12Z,15Z,18Z)-tetracosatetraenoyl-CoA + cholesterol => cholesterol-ester-9,12,15,18-tetraco + CoA  (endoplasmic reticulum)
   Genes: SOAT1 or SOAT2
   KEGG R01461; MetaNetX MNXR107008

164. Steryl-Ester Acylhydrolase, EC 3.1.1.13
   cholesterol-ester-9,12,15,18-tetraco + H2O => (9Z,12Z,15Z,18Z)-TTA + cholesterol + H+  (endoplasmic reticulum)
   Genes: LIPA or CEL
   KEGG R02115; MetaNetX MNXR107315

165. Acyl Coenzyme A:Cholesterol O-Acyltransferase, EC 2.3.1.26
   (6Z,9Z,12Z,15Z,18Z)-tetracosapentaenoyl-CoA + cholesterol => cholesterol-ester-6,9,12,15,18-tetraco + CoA  (endoplasmic reticulum)
   Genes: SOAT1 or SOAT2
   KEGG R01461; MetaNetX MNXR107008

166. Steryl-Ester Acylhydrolase, EC 3.1.1.13
   cholesterol-ester-6,9,12,15,18-tetraco + H2O => (6Z,9Z,12Z,15Z,18Z)-TPA + cholesterol + H+  (endoplasmic reticulum)
   Genes: LIPA or CEL
   KEGG R02115; MetaNetX MNXR107315

167. Acyl Coenzyme A:Cholesterol O-Acyltransferase, EC 2.3.1.26
   (4Z,7Z,10Z,13Z,16Z)-docosapentaenoyl-CoA + cholesterol => cholesterol-ester-4,7,10,13,16-docosa + CoA  (endoplasmic reticulum)
   Genes: SOAT1 or SOAT2
   KEGG R01461; MetaNetX MNXR107008

168. Steryl-Ester Acylhydrolase, EC 3.1.1.13
   cholesterol-ester-4,7,10,13,16-docosa + H2O => (4Z,7Z,10Z,13Z,16Z)-DPA + cholesterol + H+  (endoplasmic reticulum)
   Genes: LIPA or CEL
   KEGG R02115; MetaNetX MNXR107315

169. Acyl Coenzyme A:Cholesterol O-Acyltransferase, EC 2.3.1.26
   (11Z,14Z)-eicosadienoyl-CoA + cholesterol => cholesterol-ester-11,14-eicosa + CoA  (endoplasmic reticulum)
   Genes: SOAT1 or SOAT2
   KEGG R01461; MetaNetX MNXR107008

170. Steryl-Ester Acylhydrolase, EC 3.1.1.13
   cholesterol-ester-11,14-eicosa + H2O => (11Z,14Z)-eicosadienoic acid + cholesterol + H+  (endoplasmic reticulum)
   Genes: LIPA or CEL
   KEGG R02115; MetaNetX MNXR107315

171. Acyl Coenzyme A:Cholesterol O-Acyltransferase, EC 2.3.1.26
   (13Z,16Z)-docosadienoyl-CoA + cholesterol => cholesterol-ester-13,16-docosa + CoA  (endoplasmic reticulum)
   Genes: SOAT1 or SOAT2
   KEGG R01461; MetaNetX MNXR107008

172. Steryl-Ester Acylhydrolase, EC 3.1.1.13
   cholesterol-ester-13,16-docosa + H2O => (13Z,16Z)-docosadienoic acid + cholesterol + H+  (endoplasmic reticulum)
   Genes: LIPA or CEL
   KEGG R02115; MetaNetX MNXR107315

173. HMR_3683, EC 2.3.1.26
   10,13,16-docosatrienoyl-CoA + cholesterol => cholesterol-ester-10,13,16-docosa + CoA  (endoplasmic reticulum)
   Genes: SOAT1 or SOAT2
   KEGG R01461; MetaNetX MNXR107008

Subsystem: Formation and hydrolysis of cholesterol esters